Phenylalanine metabolism in Salmonella enterica subsp enterica serovar Choleraesuis str A50
Subsystem of AGORA2 Salmonella enterica subsp enterica serovar Choleraesuis str A50, a genome-scale metabolic model of Salmonella enterica subsp enterica serovar Choleraesuis str A50, version 2.01. It holds 12 reactions and 19 genes.

1. L-Arogenate hydro-lyase, EC 4.2.1.51
   L-Arogenate + H+ -> CO2 + H2O + L-phenylalanine  (cytosol)
   Genes: 904139.4.4435_14.peg or 904139.4.4436_14.peg
   MetaNetX MNXR8552

2. Phenylalanine Transaminase, EC 2.6.1.1, 2.6.1.42, 2.6.1.5, 2.6.1.57, 2.6.1.58, 2.6.1.9
   2-Oxoglutarate + L-phenylalanine <-> L-glutamate + keto-phenylpyruvate  (cytosol)
   Genes: 904139.4.3023_21.peg or 904139.4.3113_16.peg or 904139.4.4653_20.peg
   Rhea 25155; KEGG R00694; MetaNetX MNXR102631

3. 3-deoxy-D-arabino-heptulosonate 7-phosphate synthetase, EC 4.1.2.15
   D-Erythrose 4-phosphate + H2O + Phosphoenolpyruvate -> 2-Dehydro-3-deoxy-D-arabino-heptonate 7-phosphate + phosphate  (cytosol)
   Genes: (SCA50_RS13570 or SCA50_RS19765 or SCA50_RS10715) and unknown genes
   MetaNetX MNXR1486

4. 3-dehydroquinate synthase, EC 4.2.3.4
   2-Dehydro-3-deoxy-D-arabino-heptonate 7-phosphate -> 3-Dehydroquinate + phosphate  (cytosol)
   Genes: SCA50_RS23365
   MetaNetX MNXR1594

5. 3-dehydroquinate dehydratase, irreversible, EC 4.2.1.10
   3-Dehydroquinate -> 3-Dehydroshikimate + H2O  (cytosol)
   Genes: SCA50_RS13625
   MetaNetX MNXR55233

6. shikimate dehydrogenase, EC 1.1.1.25
   3-Dehydroshikimate + H+ + NADPH <-> NADP+ + Shikimate  (cytosol)
   Genes: SCA50_RS22970 or SCA50_RS13630 or SCA50_RS25060
   MetaNetX MNXR55917

7. shikimate kinase, EC 2.7.1.71
   ATP + Shikimate -> ADP + H+ + Shikimate 5-phosphate  (cytosol)
   Genes: 904139.4.2226_1.peg or 904139.4.477_3.peg
   MetaNetX MNXR4842

8. 3-phosphoshikimate 1-carboxyvinyltransferase, EC 2.5.1.19
   Phosphoenolpyruvate + Shikimate 5-phosphate <-> 5-O-(1-Carboxyvinyl)-3-phosphoshikimate + phosphate  (cytosol)
   Genes: 904139.4.3000_6.peg
   MetaNetX MNXR4464

9. chorismate synthase, EC 4.2.3.5
   5-O-(1-Carboxyvinyl)-3-phosphoshikimate -> chorismate + phosphate  (cytosol)
   Genes: 904139.4.1110.peg
   MetaNetX MNXR1160

10. chorismate mutase, EC 5.4.99.5
   chorismate -> Prephenate  (cytosol)
   Genes: 904139.4.1414_10_13.peg or 904139.4.1416_10_23.peg
   MetaNetX MNXR1159

11. L-arogenate:2-oxoglutarate aminotransferase, EC 2.6.1.57
   L-Arogenate + Oxaloacetate <-> L-aspartate + Prephenate  (cytosol)
   Genes: 904139.4.3023_21.peg or 904139.4.3113_16.peg or 904139.4.4653_20.peg
   MetaNetX MNXR8691

12. prephenate dehydratase, EC 4.2.1.51
   H+ + Prephenate -> CO2 + H2O + keto-phenylpyruvate  (cytosol)
   Genes: 904139.4.1414_10_13.peg or 904139.4.4435_14.peg or 904139.4.4436_14.peg
   MetaNetX MNXR4404

Genes: 904139.4.4435_14.peg, 904139.4.4436_14.peg, 904139.4.1414_10_13.peg, 904139.4.1416_10_23.peg, 904139.4.1110.peg, SCA50_RS13570, SCA50_RS19765, SCA50_RS10715, SCA50_RS23365, SCA50_RS13625, 904139.4.3023_21.peg, 904139.4.3113_16.peg, 904139.4.4653_20.peg, 904139.4.3000_6.peg, SCA50_RS22970, SCA50_RS13630, SCA50_RS25060, 904139.4.2226_1.peg, 904139.4.477_3.peg